Biosynthesis of unsaturated fatty acids in Saccharomyces cerevisiae S288C
Subsystem of tarmod3 (hongzhonglu/AlphaGEM), a genome-scale metabolic model of Saccharomyces cerevisiae S288C. It holds 34 reactions and 9 genes.

1. enoyl-ACP reductase (butanoyl-ACP) (r_2151), EC 1.3.1.104
   H+ + NADPH + trans-but-2-enoyl-ACP → NADP(+) + butanoyl-ACP  (mitochondrion)
   Genes: P78870 or Q9P6I8 or Q10488
   Evidence: PMID 11509667

2. enoyl-ACP reductase (hexanoyl-ACP) (r_2152), EC 1.3.1.104
   H+ + NADPH + trans-hex-2-enoyl-ACP → NADP(+) + hexanoyl-ACP  (mitochondrion)
   Genes: P78870 or Q9P6I8 or Q10488
   Evidence: PMID 11509667

3. enoyl-ACP reductase (octanoyl-ACP) (r_2153), EC 1.3.1.104
   H+ + NADPH + trans-oct-2-enoyl-ACP → NADP(+) + octanoyl-ACP  (mitochondrion)
   Genes: P78870 or Q9P6I8 or Q10488
   Evidence: PMID 11509667

4. elongase I (3-oxotetradecanoyl-CoA) (r_2154), EC 2.3.1.199
   lauroyl-CoA + malonyl-CoA + H+ → CO2 + CoA + 3-oxotetradecanoyl-CoA  (erm)
   Genes: Q9UTF7
   Evidence: PMID 22345606
   MetaNetX MNXR122920

5. B-ketoacyl-CoA reductase ((S)-3-hydroxytetradecanoyl-CoA) (r_2161), EC 1.1.1.330
   H+ + 3-oxotetradecanoyl-CoA + NADPH → NADP(+) + (S)-3-hydroxytetradecanoyl-CoA  (erm)
   Genes: Q10245
   Evidence: PMID 22345606

6. B-hydroxyacyl-CoA dehydratase (trans-tetradec-2-enoyl-CoA) (r_2168), EC 4.2.1.134
   (S)-3-hydroxytetradecanoyl-CoA ⇌ H2O + trans-tetradec-2-enoyl-CoA  (erm)
   Genes: O14346
   Evidence: PMID 22345606
   KEGG R04740; MetaNetX MNXR97891

7. trans-2-enoyl-CoA reductase (n-C14:0CoA) (r_2175), EC 1.3.1.93
   H+ + NADPH + trans-tetradec-2-enoyl-CoA → myristoyl-CoA + NADP(+)  (erm)
   Genes: Q9UT20 or O94511
   Evidence: PMID 22345606
   KEGG R03989; MetaNetX MNXR95374

8. elongase I (3-oxopalmitoyl-CoA) (r_2155), EC 2.3.1.199
   malonyl-CoA + H+ + myristoyl-CoA → CO2 + CoA + 3-oxopalmitoyl-CoA  (erm)
   Genes: Q9UTF7
   Evidence: PMID 22345606
   MetaNetX MNXR122921

9. B-ketoacyl-CoA reductase ((S)-3-hydroxypalmitoyl-CoA) (r_2162), EC 1.1.1.330
   H+ + 3-oxopalmitoyl-CoA + NADPH → NADP(+) + (S)-3-hydroxypalmitoyl-CoA  (erm)
   Genes: Q10245
   Evidence: PMID 22345606

10. B-hydroxyacyl-CoA dehydratase (trans-hexadec-2-enoyl-CoA) (r_2169), EC 4.2.1.134
   (S)-3-hydroxypalmitoyl-CoA ⇌ H2O + trans-hexadec-2-enoyl-CoA  (erm)
   Genes: O14346
   Evidence: PMID 22345606

11. trans-2-enoyl-CoA reductase (n-C16:0CoA) (r_2176), EC 1.3.1.93
   H+ + NADPH + trans-hexadec-2-enoyl-CoA → palmitoyl-CoA + NADP(+)  (erm)
   Genes: Q9UT20 or O94511
   Evidence: PMID 22345606

12. elongase II (3-oxooctadecanoyl-CoA) (r_2156), EC 2.3.1.199
   malonyl-CoA + H+ + palmitoyl-CoA → CO2 + CoA + 3-oxooctadecanoyl-CoA  (erm)
   Genes: Q9UTF7
   Evidence: PMID 22345606
   KEGG R07758; MetaNetX MNXR94939

13. B-ketoacyl-CoA reductase (3-hydroxyoctadecanoyl-CoA) (r_2163), EC 1.1.1.330
   H+ + 3-oxooctadecanoyl-CoA + NADPH → NADP(+) + 3-hydroxyoctadecanoyl-CoA  (erm)
   Genes: Q10245
   Evidence: PMID 22345606
   KEGG R07759; MetaNetX MNXR103465

14. B-hydroxyacyl-CoA dehydratase (trans-octadec-2-enoyl-CoA) (r_2170), EC 4.2.1.134
   3-hydroxyoctadecanoyl-CoA ⇌ H2O + trans-octadec-2-enoyl-CoA  (erm)
   Genes: O14346
   Evidence: PMID 22345606
   KEGG R07760; MetaNetX MNXR103466

15. trans-2-enoyl-CoA reductase (n-C18:0CoA) (r_2177), EC 1.3.1.93
   H+ + NADPH + trans-octadec-2-enoyl-CoA → stearoyl-CoA + NADP(+)  (erm)
   Genes: Q9UT20 or O94511
   Evidence: PMID 22345606
   KEGG R07761; MetaNetX MNXR97895

16. elongase II or III (3-oxoicosanoyl-CoA) (r_2157), EC 2.3.1.199
   malonyl-CoA + H+ + stearoyl-CoA → CO2 + CoA + 3-oxoicosanoyl-CoA  (erm)
   Genes: Q9UTF7
   Evidence: PMID 22345606
   MetaNetX MNXR103450

17. B-ketoacyl-CoA reductase (3-hydroxyicosanoyl-CoA) (r_2164), EC 1.1.1.330
   H+ + 3-oxoicosanoyl-CoA + NADPH → NADP(+) + 3-hydroxyicosanoyl-CoA  (erm)
   Genes: Q10245
   Evidence: PMID 22345606
   MetaNetX MNXR103451

18. B-hydroxyacyl-CoA dehydratase (trans-icos-2-enoyl-CoA) (r_2171), EC 4.2.1.134
   3-hydroxyicosanoyl-CoA ⇌ H2O + trans-icos-2-enoyl-CoA  (erm)
   Genes: O14346
   Evidence: PMID 22345606

19. trans-2-enoyl-CoA reductase (n-C20:0CoA) (r_2178), EC 1.3.1.93
   H+ + NADPH + trans-icos-2-enoyl-CoA → icosanoyl-CoA + NADP(+)  (erm)
   Genes: Q9UT20 or O94511
   Evidence: PMID 22345606

20. elongase II or III (3-oxodocosanoyl-CoA) (r_2158), EC 2.3.1.199
   malonyl-CoA + H+ + icosanoyl-CoA → CO2 + CoA + 3-oxodocosanoyl-CoA  (erm)
   Genes: Q9UTF7
   Evidence: PMID 22345606

21. B-ketoacyl-CoA reductase (3-hydroxydocosanoyl-CoA) (r_2165), EC 1.1.1.330
   H+ + 3-oxodocosanoyl-CoA + NADPH → NADP(+) + 3-hydroxydocosanoyl-CoA  (erm)
   Genes: Q10245
   Evidence: PMID 22345606
   MetaNetX MNXR103455

22. B-hydroxyacyl-CoA dehydratase (trans-docos-2-enoyl-CoA) (r_2172), EC 4.2.1.134
   3-hydroxydocosanoyl-CoA ⇌ H2O + trans-docos-2-enoyl-CoA  (erm)
   Genes: O14346
   Evidence: PMID 22345606

23. trans-2-enoyl-CoA reductase (n-C22:0CoA) (r_2179), EC 1.3.1.93
   H+ + NADPH + trans-docos-2-enoyl-CoA → docosanoyl-CoA + NADP(+)  (erm)
   Genes: Q9UT20 or O94511
   Evidence: PMID 22345606

24. elongase II or III (3-oxotetracosanoyl-CoA) (r_2159), EC 2.3.1.199
   malonyl-CoA + H+ + docosanoyl-CoA → CO2 + CoA + 3-oxotetracosanoyl-CoA  (erm)
   Genes: Q9UTF7
   Evidence: PMID 22345606

25. B-ketoacyl-CoA reductase (3-hydroxytetracosanoyl-CoA) (r_2166), EC 1.1.1.330
   H+ + 3-oxotetracosanoyl-CoA + NADPH → NADP(+) + 3-hydroxytetracosanoyl-CoA  (erm)
   Genes: Q10245
   Evidence: PMID 22345606
   MetaNetX MNXR118005
   Note: MetaNetX ID curated (PR #220)

26. B-hydroxyacyl-CoA dehydratase (trans-tetracos-2-enoyl-CoA) (r_2173), EC 4.2.1.134
   3-hydroxytetracosanoyl-CoA → H2O + trans-tetracos-2-enoyl-CoA  (erm)
   Genes: O14346
   Evidence: PMID 22345606
   MetaNetX MNXR118009
   Note: MetaNetX ID curated (PR #220) | rxnDirection curated (PR #227)

27. trans-2-enoyl-CoA reductase (n-C24:0CoA) (r_2180), EC 1.3.1.93
   H+ + NADPH + trans-tetracos-2-enoyl-CoA → tetracosanoyl-CoA + NADP(+)  (erm)
   Genes: Q9UT20 or O94511
   Evidence: PMID 22345606

28. elongase III (3-oxohexacosanoyl-CoA) (r_2160), EC 2.3.1.199
   malonyl-CoA + H+ + tetracosanoyl-CoA → CO2 + CoA + 3-oxohexacosanoyl-CoA  (erm)
   Genes: Q9UTF7
   Evidence: PMID 22345606
   MetaNetX MNXR118002

29. B-ketoacyl-CoA reductase ((S)-3-hydroxyhexacosanoyl-CoA) (r_2167), EC 1.1.1.330
   H+ + 3-oxohexacosanoyl-CoA + NADPH → NADP(+) + (S)-3-hydroxyhexacosanoyl-CoA  (erm)
   Genes: Q10245
   Evidence: PMID 22345606

30. B-hydroxyacyl-CoA dehydratase (trans-hexacos-2-enoyl-CoA) (r_2174), EC 4.2.1.134
   (S)-3-hydroxyhexacosanoyl-CoA ⇌ H2O + trans-hexacos-2-enoyl-CoA  (erm)
   Genes: O14346
   Evidence: PMID 22345606

31. trans-2-enoyl-CoA reductase (n-C26:0CoA) (r_2181), EC 1.3.1.93
   H+ + NADPH + trans-hexacos-2-enoyl-CoA → NADP(+) + hexacosanoyl-CoA  (erm)
   Genes: Q9UT20 or O94511
   Evidence: PMID 22345606
   MetaNetX MNXR118013

32. stearoyl-CoA desaturase (n-C18:0CoA -> n-C18:1CoA), ER membrane (r_2183), EC 1.14.19.1
   H+ + stearoyl-CoA + oxygen + NADH → 2 H2O + NAD + oleoyl-CoA  (erm)
   Genes: O94523
   Evidence: PMID 22345606

33. palmitoyl-CoA desaturase (n-C16:0CoA -> n-C16:1CoA), ER membrane (r_2182), EC 1.14.19.1
   H+ + palmitoyl-CoA + oxygen + NADH → 2 H2O + palmitoleoyl-CoA(4-) + NAD  (erm)
   Genes: O94523
   Evidence: PMID 22345606

34. palmitoyl-CoA hydrolase (r_4583), EC 3.1.2.-, 3.1.2.2
   H2O + trans-2,cis-9-octadecadienoyl-CoA → CoA + H+ + (9Z,12Z)-octadecadienoate  (cytosol)
   KEGG R08177; MetaNetX MNXR99136
   Note: metabolites observed in metabolomics data (PR #156)